Pathway: Peptidoglycan biosynthesis - Actinoplanes sp. OR16
KEGG pathway acte00550
Organism: Actinoplanes sp. OR16 (Prokaryotes > Bacteria > Actinomycetota > Actinoplanes)
Derived from the reference map by orthology, which does not show that the pathway is active here.
Only part of this genome's gene assignments is listed here.
Class: Metabolism > Glycan biosynthesis and metabolism

Peptidoglycan is a macromolecule made of long aminosugar strands cross-linked by short peptides. It forms the cell wall in bacteria surrounding the cytoplasmic membrane. The glycan strands are typically comprised of repeating N-acetylglucosamine (GlcNAc) and N-acetylmuramic acid (MurNAc) disaccharides. Each MurNAc is linked to a peptide of three to five amino acid residues. Disaccharide subunits are first assembled on the cytoplasmic side of the bacterial membrane on a polyisoprenoid anchor (lipid I and II). Polymerization of disaccharide subunits by transglycosylases and cross-linking of glycan strands by transpeptidases occur on the other side of the membrane. Bacterial cell wall biosynthesis inhibitors form a major class of antibiotics.

## Reactions
UDP-N-acetyl-alpha-D-glucosamine => UDP-N-acetyl-3-(1-carboxyvinyl)-D-glucosamine. Phosphoenolpyruvate + UDP-N-acetyl-alpha-D-glucosamine <=> UDP-N-acetyl-3-(1-carboxyvinyl)-D-glucosamine + Orthophosphate (R00660, EC 2.5.1.7). Catalysed by UDP-N-acetylglucosamine 1-carboxyvinyltransferase: murA_1 (ACTI_12010), murA_2 (ACTI_35090).
UDP-N-acetyl-3-(1-carboxyvinyl)-D-glucosamine => UDP-N-acetylmuramate. UDP-N-acetylmuramate + NAD+ <=> UDP-N-acetyl-3-(1-carboxyvinyl)-D-glucosamine + NADH + H+ (R03191, EC 1.3.1.98). Catalysed by UDP-N-acetylmuramate dehydrogenase: murB (ACTI_16720).
UDP-N-acetylmuramate => UDP-N-acetylmuramoyl-L-alanine. ATP + UDP-N-acetylmuramate + L-Alanine <=> ADP + Orthophosphate + UDP-N-acetylmuramoyl-L-alanine (R03193, EC 6.3.2.8). Catalysed by UDP-N-acetylmuramate--alanine ligase: murC_1 (ACTI_31530), murC_2 (ACTI_36340).
UDP-N-acetylmuramoyl-L-alanyl-gamma-D-glutamyl-L-lysine + D-Alanyl-D-alanine => UDPMurNAc(oyl-L-Ala-D-gamma-Glu-L-Lys-D-Ala-D-Ala). ATP + UDP-N-acetylmuramoyl-L-alanyl-gamma-D-glutamyl-L-lysine + D-Alanyl-D-alanine <=> ADP + Orthophosphate + UDPMurNAc(oyl-L-Ala-D-gamma-Glu-L-Lys-D-Ala-D-Ala) (R04573, EC 6.3.2.10). Catalysed by UDP-N-acetylmuramoyl-tripeptide--D-alanyl-D-alanine ligase: murF (ACTI_36300).
UDPMurNAc(oyl-L-Ala-D-gamma-Glu-L-Lys-D-Ala-D-Ala) + di-trans,poly-cis-Undecaprenyl phosphate => MurAc(oyl-L-Ala-D-gamma-Glu-L-Lys-D-Ala-D-Ala)-diphospho-undecaprenol. UDPMurNAc(oyl-L-Ala-D-gamma-Glu-L-Lys-D-Ala-D-Ala) + di-trans,poly-cis-Undecaprenyl phosphate <=> UMP + MurAc(oyl-L-Ala-D-gamma-Glu-L-Lys-D-Ala-D-Ala)-diphospho-undecaprenol (R05629, EC 2.7.8.13). Catalysed by phospho-N-acetylmuramoyl-pentapeptide-transferase: mraY_1 (ACTI_36310), mraY_2 (ACTI_43890).
MurAc(oyl-L-Ala-D-gamma-Glu-L-Lys-D-Ala-D-Ala)-diphospho-undecaprenol => Undecaprenyl-diphospho-N-acetylmuramoyl-(N-acetylglucosamine)-L-alanyl-gamma-D-glutamyl-L-lysyl-D-alanyl-D-alanine. MurAc(oyl-L-Ala-D-gamma-Glu-L-Lys-D-Ala-D-Ala)-diphospho-undecaprenol + UDP-N-acetyl-alpha-D-glucosamine <=> Undecaprenyl-diphospho-N-acetylmuramoyl-(N-acetylglucosamine)-L-alanyl-gamma-D-glutamyl-L-lysyl-D-alanyl-D-alanine + UDP (R05662, EC 2.4.1.227). Catalysed by UDP-N-acetylglucosamine--N-acetylmuramyl-(pentapeptide) pyrophosphoryl-undecaprenol N-acetylglucosamine transferase: murG (ACTI_36330).
Undecaprenyl-diphospho-N-acetylmuramoyl-(N-acetylglucosamine)-L-alanyl-gamma-D-glutamyl-L-lysyl-D-alanyl-D-alanine => Undecaprenyl-diphospho-N-acetylmuramoyl-(N-acetylglucosamine)-L-alanyl-D-isoglutaminyl-L-lysyl-D-alanyl-D-alanine. ATP + Undecaprenyl-diphospho-N-acetylmuramoyl-(N-acetylglucosamine)-L-alanyl-gamma-D-glutamyl-L-lysyl-D-alanyl-D-alanine + Ammonia <=> ADP + Orthophosphate + Undecaprenyl-diphospho-N-acetylmuramoyl-(N-acetylglucosamine)-L-alanyl-D-isoglutaminyl-L-lysyl-D-alanyl-D-alanine (R05030, EC 6.3.5.13). Catalysed by lipid II isoglutaminyl synthase (glutamine-hydrolysing): ACTI_36220; lipid II isoglutaminyl synthase (glutamine-hydrolysing): ACTI_36230.
UDP-N-acetylmuramoyl-L-alanyl-D-glutamate => UDP-N-acetylmuramoyl-L-alanyl-gamma-D-glutamyl-meso-2,6-diaminopimelate. ATP + UDP-N-acetylmuramoyl-L-alanyl-D-glutamate + meso-2,6-Diaminoheptanedioate <=> ADP + Orthophosphate + UDP-N-acetylmuramoyl-L-alanyl-gamma-D-glutamyl-meso-2,6-diaminopimelate (R02788, EC 6.3.2.13). Catalysed by UDP-N-acetylmuramoyl-L-alanyl-D-glutamate--2,6-diaminopimelate ligase: murE (ACTI_36290).
UDP-N-acetylmuramoyl-L-alanyl-gamma-D-glutamyl-meso-2,6-diaminopimelate + D-Alanyl-D-alanine => UDP-N-acetylmuramoyl-L-alanyl-D-glutamyl-6-carboxy-L-lysyl-D-alanyl-D-alanine. ATP + UDP-N-acetylmuramoyl-L-alanyl-gamma-D-glutamyl-meso-2,6-diaminopimelate + D-Alanyl-D-alanine <=> ADP + Orthophosphate + UDP-N-acetylmuramoyl-L-alanyl-D-glutamyl-6-carboxy-L-lysyl-D-alanyl-D-alanine (R04617, EC 6.3.2.10). Catalysed by UDP-N-acetylmuramoyl-tripeptide--D-alanyl-D-alanine ligase: murF.
UDP-N-acetylmuramoyl-L-alanyl-D-glutamyl-6-carboxy-L-lysyl-D-alanyl-D-alanine + di-trans,poly-cis-Undecaprenyl phosphate => Undecaprenyl-diphospho-N-acetylmuramoyl-L-alanyl-D-glutamyl-meso-2,6-diaminopimeloyl-D-alanyl-D-alanine. UDP-N-acetylmuramoyl-L-alanyl-D-glutamyl-6-carboxy-L-lysyl-D-alanyl-D-alanine + di-trans,poly-cis-Undecaprenyl phosphate <=> UMP + Undecaprenyl-diphospho-N-acetylmuramoyl-L-alanyl-D-glutamyl-meso-2,6-diaminopimeloyl-D-alanyl-D-alanine (R05630, EC 2.7.8.13). Catalysed by phospho-N-acetylmuramoyl-pentapeptide-transferase: mraY_1, mraY_2.
Undecaprenyl-diphospho-N-acetylmuramoyl-L-alanyl-D-glutamyl-meso-2,6-diaminopimeloyl-D-alanyl-D-alanine => Undecaprenyl-diphospho-N-acetylmuramoyl-(N-acetylglucosamine)-L-alanyl-D-glutamyl-meso-2,6-diaminopimeloyl-D-alanyl-D-alanine. Undecaprenyl-diphospho-N-acetylmuramoyl-L-alanyl-D-glutamyl-meso-2,6-diaminopimeloyl-D-alanyl-D-alanine + UDP-N-acetyl-alpha-D-glucosamine <=> Undecaprenyl-diphospho-N-acetylmuramoyl-(N-acetylglucosamine)-L-alanyl-D-glutamyl-meso-2,6-diaminopimeloyl-D-alanyl-D-alanine + UDP (R05032, EC 2.4.1.227). Catalysed by UDP-N-acetylglucosamine--N-acetylmuramyl-(pentapeptide) pyrophosphoryl-undecaprenol N-acetylglucosamine transferase: murG.
UDP-N-acetylmuramoyl-L-alanine => UDP-N-acetyl-alpha-D-muramoyl-L-alanyl-L-glutamate. ATP + UDP-N-acetylmuramoyl-L-alanine + L-Glutamate <=> ADP + Orthophosphate + UDP-N-acetyl-alpha-D-muramoyl-L-alanyl-L-glutamate (R12272, EC 6.3.2.53). Catalysed by UDP-N-acetylmuramoyl-L-alanine---L-glutamate ligase: murD (ACTI_38640).
UDP-N-acetyl-alpha-D-muramoyl-L-alanyl-L-glutamate => UDP-N-acetylmuramoyl-L-alanyl-D-glutamate. ATP + UDP-N-acetyl-alpha-D-muramoyl-L-alanyl-L-glutamate + H2O <=> AMP + Diphosphate + UDP-N-acetylmuramoyl-L-alanyl-D-glutamate (R12271, EC 5.1.1.23). Catalysed by UDP-N-acetyl-alpha-D-muramoyl-L-alanyl-L-glutamate epimerase: ACTI_38630.
UDP-N-acetyl-3-(1-carboxyvinyl)-D-glucosamine => UDP-N-acetylmuramate. UDP-N-acetylmuramate + NADP+ <=> UDP-N-acetyl-3-(1-carboxyvinyl)-D-glucosamine + NADPH + H+ (R03192, EC 1.3.1.98). Catalysed by UDP-N-acetylmuramate dehydrogenase: murB.
D-Alanine <=> D-Alanyl-D-alanine. ATP + 2 D-Alanine <=> ADP + Orthophosphate + D-Alanyl-D-alanine (R01150, EC 6.3.2.4). Catalysed by D-alanine-D-alanine ligase: ddlA_1 (ACTI_11000), ddlA_2 (ACTI_21220).
di-trans,poly-cis-Undecaprenyl diphosphate => di-trans,poly-cis-Undecaprenyl phosphate. di-trans,poly-cis-Undecaprenyl diphosphate + H2O <=> di-trans,poly-cis-Undecaprenyl phosphate + Orthophosphate (R05627, EC 3.6.1.27). Catalysed by undecaprenyl-diphosphatase: uppP1 (ACTI_62810).

## Other genes on the map
pbpB (ACTI_36280): cell division protein FtsI (penicillin-binding protein 3) [K03587; EC 3.4.16.4]
ftsW (ACTI_21790): peptidoglycan glycosyltransferase [K03588; EC 2.4.99.28]
ACTI_36320: peptidoglycan glycosyltransferase [K03588; EC 2.4.99.28]
pbpA (ACTI_21800): penicillin-binding protein A [K05364]
ACTI_04410: hypothetical protein [K07258; EC 3.4.16.4]
ACTI_25790: hypothetical protein [K07258; EC 3.4.16.4]
dacB (ACTI_18170): (GenBank) D-alanyl-D-alanine carboxypeptidase [K07259; EC 3.4.16.4, 3.4.21.-]
ACTI_34390: hypothetical protein [K07260; EC 3.4.17.14]
